Biotin metabolism in Lautropia mirabilis
Subsystem of 47671.4 (emmamglass/ProbioticsAndWomensHealth), a genome-scale metabolic model of Lautropia mirabilis. It holds 5 reactions and 5 genes.
The model file names no subsystems; reactions are grouped by the subsystem or pathway that their identifiers have in BiGG, VMH, KEGG or MetaCyc, so a group may be only a fragment of its pathway.
Gene identifiers with a prefix, such as dga:DEGR_01000, appear to be sequence matches in KEGG and can belong to other species.

- BIOT + ATP -> Biotinyl-5-AMP + PPi in the cytosol. Biotin:CoA ligase (AMP-forming) (EC 6.2.1.11, 6.3.4.10, 6.3.4.11), encoded by dga:DEGR_01000 or lmir:NCTC12852_00638.
- Apo-[carboxylase] + Biotinyl-5-AMP <-> AMP + 2 H+ + Holo-[carboxylase] in the cytosol. Biotinyl-5'-AMP:apo-[carboxylase] ligase (AMP-forming) (EC 6.3.4.10, 6.3.4.11, 6.3.4.15), encoded by dga:DEGR_01000 or lmir:NCTC12852_00638.
- O-[S-(6-methoxycarbonylhexanoyl)pantetheine-4'-phosphoryl]-L-serine(1-) residue + H2O <-> 7-Hydroxy-7-oxoheptanoyl-[acyl-carrier protein] + Methanol in the cytosol. Pimelyl-[Acyl-Carrier Protein] Methyl Ester Hydrolase (EC 3.1.1.85), encoded by fgu:SD28_04415.
- S-Adenosyl-L-methionine + Malonyl-CoA <-> Malonyl-CoA methyl ester + S-Adenosyl-homocysteine in the cytosol. S-Adenosyl-L-Methionine:Malonyl-Coa O-Methyltransferase (EC 2.1.1.197), encoded by lmir:NCTC12852_00270.
- 7-8-Diaminononanoate + ATP + CO2 -> Dethiobiotin + ADP + Phosphate + 3 H+ in the cytosol. 7,8-Diaminononanoate:carbon-dioxide cyclo-ligase (EC 6.3.3.3), encoded by sgl:SG1466.